Purine metabolism in Acidithiobacillus ferrivorans SS3
Subsystem of Path2Models BMID000000141132, a genome-scale metabolic model of Acidithiobacillus ferrivorans SS3. It holds 76 reactions and 88 genes.
The model assigns no subsystems; reactions are grouped by the KEGG pathway of their KEGG reaction, so a group may be only a fragment of its pathway. Arrows are two-way because the pipeline did not curate directions.

reaction | equation | compartment | EC | gene rule | PMID
ATP:pyruvate 2-O-phosphotransferase | pyruvate + ATP <=> H(+) + ADP + phosphoenolpyruvate | intracellular | 2.7.1.40 | Acife_0185 or Acife_0794 or Acife_2148 or Acife_1511 or Acife_2009 or MetaCyc_GH39_188_MONOMER or MetaCyc_GH39_802_MONOMER or MetaCyc_GH39_2049_MONOMER or MetaCyc_GH39_2178_MONOMER | -
GTP:pyruvate 2-O-phosphotransferase | H(+) + pyruvate + GTP <=> H(+) + GDP(2-) + phosphoenolpyruvate | intracellular | 2.7.1.40 | Acife_0185 or Acife_0794 or Acife_2148 or Acife_1511 | -
2'-Deoxyguanosine 5'-diphosphate:oxidized-thioredoxin 2'-oxidoreductase | thioredoxin + GDP(2-) <=> thioredoxin disulfide + H2O + dGDP | intracellular | 1.17.4.1 | Acife_2561 or Acife_2562 or MetaCyc_GH39_2601_MONOMER or MetaCyc_GH39_2602_MONOMER | -
ATP:dGMP phosphotransferase | dGDP + ADP <=> ATP + dGMP(2-) | intracellular | 2.7.4.12, 2.7.4.8 | Acife_2225 | -
2'-Deoxyguanosine 5'-triphosphate diphosphohydrolase | H2O + dGTP(3-) <=> H(+) + diphosphate(3-) + dGMP(2-) | intracellular | 3.5.4.25, 3.6.1.-, 3.6.1.19, 3.6.1.23, 3.6.1.55, 3.6.1.56 | Acife_2388 | -
5-phosphoribosylamine:diphosphate phospho-alpha-D-ribosyltransferase (glutamate-amidating) | H2O + L-glutamine zwitterion + 5-phosphoribosyl diphosphate <=> diphosphate(3-) + 5-phosphonato-D-ribosylaminium(1-) + L-glutamate | intracellular | 2.4.2.14 | Acife_2193 or MetaCyc_GH39_2224_MONOMER | -
Xanthosine-5'-phosphate:L-glutamine amido-ligase (AMP-forming) | H2O + 5'-xanthylate(2-) + ATP + L-glutamine zwitterion <=> 2 H(+) + diphosphate(3-) + GMP(3-) + AMP + L-glutamate | intracellular | 6.3.4.1, 6.3.5.2 | Acife_2039 or MetaCyc_GH39_2069_MONOMER | -
5'-Phosphoribosylformylglycinamide:L-glutamine amido-ligase (ADP-forming) | H2O + ATP + L-glutamine zwitterion + N(2)-formyl-N(1)-(5-phospho-D-ribosyl)glycinamide(2-) <=> H(+) + 2-(Formamido)-N1-(5-prime-phosphoribosyl)acetamidine + ADP + L-glutamate + phosphate | intracellular | 6.3.5.3 | Acife_2406 or MetaCyc_GH39_2441_MONOMER | -
2-(Formamido)-N1-(5-phosphoribosyl)acetamidine cyclo-ligase (ADP-forming) | H(+) + ATP + 2-(Formamido)-N1-(5-prime-phosphoribosyl)acetamidine <=> H(+) + 5-amino-1-(5-phosphonato-D-ribosyl)imidazol-3-ium + ADP + phosphate | intracellular | 6.3.3.1 | Acife_1433 or MetaCyc_GH39_1456_MONOMER | -
5-amino-1-(5-phospho-D-ribosyl)imidazole:carbon-dioxide ligase (ADP-forming) | 2 H(+) + 5-carboxylatoamino-1-(5-O-phosphonato-D-ribosyl)imidazole(3-) + ADP + phosphate <=> ATP + 5-amino-1-(5-phosphonato-D-ribosyl)imidazol-3-ium + bicarbonate | intracellular | 6.3.4.18 | Acife_2757 | -
1-(5-phospho-D-ribosyl)-5-amino-4-imidazolecarboxylate carboxy-lyase | 2 H(+) + 5-amino-1-(5-phosphonato-D-ribosyl)imidazole-4-carboxylate <=> CO(2) + 5-amino-1-(5-phosphonato-D-ribosyl)imidazol-3-ium | intracellular | 4.1.1.21 | MetaCyc_GH39_2807_MONOMER or MetaCyc_GH39_2808_MONOMER | -
(S)-ureidoglycolate amidohydrolase (decarboxylating) | 2 H(+) + H2O + (-)-ureidoglycolate <=> CO(2) + 2 NH4(+) + glyoxylate | intracellular | 3.5.3.19 | Acife_0652 | -
ATP:carbamate phosphotransferase | 2 H(+) + carbamoyl phosphate(2-) + ADP <=> CO(2) + NH4(+) + ATP | intracellular | 2.7.2.2 | - | -
Deoxyadenosine aminohydrolase | H(+) + H2O + 2'-deoxyadenosine <=> NH4(+) + 2'-deoxyinosine | intracellular | 3.5.4.17, 3.5.4.4 | Acife_0647 or MetaCyc_GH39_655_MONOMER | -
Deoxyinosine:orthophosphate ribosyltransferase | hypoxanthine + 2-deoxy-alpha-D-ribose 1-phosphate(2-) <=> phosphate + 2'-deoxyinosine | intracellular | 2.4.2.1, 2.4.2.4 | - | -
Adenosine aminohydrolase | H(+) + H2O + adenosine <=> NH4(+) + inosine | intracellular | 3.5.4.4 | Acife_0647 or MetaCyc_GH39_655_MONOMER | -
Xanthosine-5'-phosphate:ammonia ligase (AMP-forming) | 2 H(+) + diphosphate(3-) + GMP(3-) + AMP <=> NH4(+) + 5'-xanthylate(2-) + ATP | intracellular | 6.3.4.1, 6.3.5.2 | Acife_2039 or MetaCyc_GH39_2069_MONOMER | -
IMP:NAD+ oxidoreductase | H(+) + NADH(2-) + 5'-xanthylate(2-) <=> IMP(2-) + H2O + NAD(+) | intracellular | 1.1.1.205 | Acife_2040 or MetaCyc_GH39_2070_MONOMER | -
IMP:L-aspartate ligase (GDP-forming) | H(+) + IMP(2-) + L-aspartate(1-) + GTP <=> 2 H(+) + GDP(2-) + N(6)-(1,2-dicarboxylatoethyl)-AMP(4-) + phosphate | intracellular | 6.3.4.4 | Acife_1426 or MetaCyc_GH39_1448_MONOMER | -
N6-(1,2-dicarboxyethyl)AMP AMP-lyase (fumarate-forming) | AMP + fumarate(2-) <=> N(6)-(1,2-dicarboxylatoethyl)-AMP(4-) | intracellular | 4.3.2.2 | Acife_2408 or MetaCyc_GH39_2443_MONOMER | -
ATP:GMP phosphotransferase | H(+) + GMP(3-) + ATP <=> GDP(2-) + ADP | intracellular | 2.7.4.8 | Acife_2225 or MetaCyc_GH39_2256_MONOMER | -
polyribonucleotide:phosphate guanylyltransferase | A 3'-phosphopolynucleotide + phosphate <=> GDP(2-) + A 3'-phosphopolynucleotide | intracellular | 2.7.7.8 | Acife_2646 | -
polyribonucleotide:phosphate adenylyltransferase | A 3'-phosphopolynucleotide + phosphate <=> A 3'-phosphopolynucleotide + ADP | intracellular | 2.7.7.8 | Acife_2646 | -
ATP:polynucleotide adenylyltransferase | ATP + A 3'-phosphopolynucleotide <=> diphosphate(3-) + A 3'-phosphopolynucleotide | intracellular | 2.7.7.19, 2.7.7.48, 2.7.7.6 | Acife_2224 or Acife_2683 or Acife_2716 or Acife_2717 | -
GTP:RNA guanylyltransferase (DNA-directed) | A 3'-phosphopolynucleotide + GTP <=> diphosphate(3-) + A 3'-phosphopolynucleotide | intracellular | 2.7.7.48, 2.7.7.6 | Acife_2224 or Acife_2683 or Acife_2716 or Acife_2717 | -
Deoxyadenosine 5'-triphosphate:DNA deoxynucleotidyltransferase (DNA-directed) | diphosphate(3-) + DNA <=> dATP + DNA | intracellular | 2.7.7.7 | Acife_0002 or Acife_0842 or Acife_1216 or Acife_1313 or Acife_1449 or Acife_1501 or Acife_2641 or Acife_3099 | -
2'-Deoxyadenosine 5'-triphosphate:oxydized-thioredoxin 2'-oxidoreductase | thioredoxin + ATP <=> thioredoxin disulfide + H2O + dATP | intracellular | 1.17.4.2 | Acife_3280 | -
ATP:dADP phosphotransferase | ATP + dADP <=> dATP + ADP | intracellular | 2.7.4.6 | Acife_1511 or Acife_0185 or Acife_0794 or Acife_2148 or MetaCyc_GH39_1536_MONOMER | -
dATP:pyruvate 2-O-phosphotransferase | pyruvate + dATP <=> H(+) + dADP + phosphoenolpyruvate | intracellular | 2.7.1.40 | Acife_0185 or Acife_0794 or Acife_2148 or Acife_1511 | -
2'-Deoxyadenosine 5'-diphosphate:oxidized-thioredoxin 2'-oxidoreductase | thioredoxin + ADP <=> thioredoxin disulfide + H2O + dADP | intracellular | 1.17.4.1 | Acife_2561 or Acife_2562 or MetaCyc_GH39_2601_MONOMER or MetaCyc_GH39_2602_MONOMER | -
ATP:dAMP phosphotransferase | dADP + ADP <=> ATP + dAMP | intracellular | 2.7.4.11, 2.7.4.3 | Acife_2689 | -
2'-Deoxyguanosine 5'-triphosphate:oxydized-thioredoxin 2'-oxidoreductase | thioredoxin + GTP <=> thioredoxin disulfide + H2O + dGTP(3-) | intracellular | 1.17.4.2 | Acife_3280 | -
ATP:dGDP phosphotransferase | H(+) + ATP + dGDP <=> dGTP(3-) + ADP | intracellular | 2.7.4.6 | Acife_1511 or Acife_0185 or Acife_0794 or Acife_2148 or MetaCyc_GH39_1536_MONOMER | -
Deoxyguanosine 5'-triphosphate:DNA deoxynucleotidyltransferase (DNA-directed) | diphosphate(3-) + DNA <=> dGTP(3-) + DNA | intracellular | 2.7.7.7 | Acife_0002 or Acife_0842 or Acife_1216 or Acife_1313 or Acife_1449 or Acife_1501 or Acife_2641 or Acife_3099 | -
dGTP triphosphohydrolase | H2O + dGTP(3-) <=> H(+) + triphosphate(4-) + 2'-deoxyguanosine | intracellular | 3.1.5.1 | Acife_2166 | -
Deoxyguanosine:orthophosphate ribosyltransferase | guanine + 2-deoxy-alpha-D-ribose 1-phosphate(2-) <=> 2'-deoxyguanosine + phosphate | intracellular | 2.4.2.1, 2.4.2.4 | - | -
dGTP:pyruvate 2-O-phosphotransferase | pyruvate + dGTP(3-) <=> H(+) + dGDP + phosphoenolpyruvate | intracellular | 2.7.1.40 | Acife_0185 or Acife_0794 or Acife_2148 or Acife_1511 | -
AMP:diphosphate phospho-D-ribosyltransferase | adenine + 5-phosphoribosyl diphosphate <=> diphosphate(3-) + AMP | intracellular | 2.4.2.7, 2.4.2.8 | Acife_2286 | -
IMP:diphosphate phospho-D-ribosyltransferase | hypoxanthine + 5-phosphoribosyl diphosphate <=> diphosphate(3-) + IMP(2-) | intracellular | 2.4.2.8 | Acife_2673 | -
Inosine 5'-triphosphate pyrophosphohydrolase | H2O + ITP(3-) <=> H(+) + diphosphate(3-) + IMP(2-) | intracellular | 3.6.1.-, 3.6.1.19, 3.6.1.8 | Acife_2388 | -
IMP 1,2-hydrolase (decyclizing) | IMP(2-) + H2O <=> 5-formamido-1-(5-phospho-D-ribosyl)imidazole-4-carboxamide(2-) | intracellular | 2.1.2.3, 3.5.4.10 | Acife_1072 or MetaCyc_GH39_1082_MONOMER | -
10-Formyltetrahydrofolate:5'-phosphoribosyl-5-amino-4-imidazolecarboxamide formyltransferase | 10-formyltetrahydrofolate(2-) + 5-amino-1-(5-phospho-D-ribosyl)imidazole-4-carboxamide(2-) <=> 5-formamido-1-(5-phospho-D-ribosyl)imidazole-4-carboxamide(2-) + (6S)-5,6,7,8-tetrahydrofolate | intracellular | 2.1.2.3 | Acife_1072 or Acife_1370 or Acife_1432 or MetaCyc_GH39_1082_MONOMER | -
5-formaminoimidazole-4-carboxamide-1-beta-D-ribofuranosyl 5'-monophosphate synthetase | ATP + 5-amino-1-(5-phospho-D-ribosyl)imidazole-4-carboxamide(2-) + formate <=> 5-formamido-1-(5-phospho-D-ribosyl)imidazole-4-carboxamide(2-) + ADP + phosphate | intracellular | 6.3.4.- | Acife_1072 | -
10-Formyltetrahydrofolate:5'-phosphoribosylglycinamide formyltransferase | H(+) + N(2)-formyl-N(1)-(5-phospho-D-ribosyl)glycinamide(2-) + (6S)-5,6,7,8-tetrahydrofolate <=> 10-formyltetrahydrofolate(2-) + N(1)-(5-phospho-D-ribosyl)glycinamide(1-) | intracellular | 2.1.2.2 | Acife_1370 or Acife_1432 or Acife_1072 or MetaCyc_GH39_1455_MONOMER | -
5-Phospho-D-ribosylamine:glycine ligase (ADP-forming) | H(+) + N(1)-(5-phospho-D-ribosyl)glycinamide(1-) + ADP + phosphate <=> glycine + ATP + 5-phosphonato-D-ribosylaminium(1-) | intracellular | 6.3.4.13 | Acife_1071 or MetaCyc_GH39_1081_MONOMER | -
5'-Inosinate phosphoribohydrolase | hypoxanthine + D-ribose 5-phosphate <=> IMP(2-) + H2O | intracellular | 3.2.2.12 | Acife_2673 | -
XMP:pyrophosphate phosphoribosyltransferase | 9H-xanthine + 5-phosphoribosyl diphosphate <=> diphosphate(3-) + 5'-xanthylate(2-) | intracellular | 2.4.2.22, 2.4.2.8 | Acife_2673 | -
GMP:diphosphate 5-phospho-alpha-D-ribosyltransferase | guanine + 5-phosphoribosyl diphosphate <=> diphosphate(3-) + GMP(3-) | intracellular | 2.4.2.22, 2.4.2.7, 2.4.2.8 | Acife_2673 or Acife_2286 | -
GTP diphosphohydrolase (diphosphate-forming) | H2O + GTP <=> H(+) + diphosphate(3-) + GMP(3-) | intracellular | 3.5.4.25, 3.6.1.19, 3.6.1.55, 3.6.1.8, 3.6.1.9 | Acife_2388 | -
ATP:sulfate adenylyltransferase | H(+) + ATP + sulfate <=> diphosphate(3-) + adenosine 5'-phosphosulfate | intracellular | 2.7.7.4 | Acife_2287 or Acife_2628 or Acife_2629 or MetaCyc_GH39_2668_MONOMER or MetaCyc_GH39_2669_MONOMER | -
ATP:adenylylsulfate 3'-phosphotransferase | H(+) + 3'-phosphoadenosine-5'-phosphosulfate + ADP <=> adenosine 5'-phosphosulfate + ATP | intracellular | 2.7.1.25 | MetaCyc_GH39_2319_MONOMER | -
XTP pyrophosphohydrolase | H(+) + diphosphate(3-) + 5'-xanthylate(2-) <=> XTP(3-) + H2O | intracellular | 3.6.1.-, 3.6.1.19 | Acife_2388 | -
2'-Deoxyinosine-5'-triphosphate pyrophosphohydrolase | dITP + H2O <=> H(+) + diphosphate(3-) + dIMP | intracellular | 3.6.1.-, 3.6.1.19 | Acife_2388 | -
1-(5'-Phosphoribosyl)-5-amino-4-imidazolecarboxamide:pyrophosphate phosphoribosyltransferase | 5-phosphoribosyl diphosphate + 5-amino-4-imidazolecarboxyamide <=> diphosphate(3-) + 5-amino-1-(5-phospho-D-ribosyl)imidazole-4-carboxamide(2-) | intracellular | 2.4.2.7 | Acife_2286 | -
1-(5'-Phosphoribosyl)-5-amino-4-(N-succinocarboxamide)-imidazole AMP-lyase | (2S)-2-[5-amino-1-(5-O-phosphonato-beta-D-ribosyl)imidazole-4-carboxamido]succinate <=> 5-amino-1-(5-phospho-D-ribosyl)imidazole-4-carboxamide(2-) + fumarate(2-) | intracellular | 4.3.2.2 | Acife_2408 or MetaCyc_GH39_2443_MONOMER | -
guanosine-3',5'-bis(diphosphate) 3'-diphosphohydrolase | H(+) + guanosine 3',5'-bis(diphosphate) + H2O <=> diphosphate(3-) + GDP(2-) | intracellular | 3.1.7.2 | MetaCyc_GH39_2254_MONOMER | -
ATP:GDP phosphotransferase | H(+) + GTP + ADP <=> ATP + GDP(2-) | intracellular | 2.7.4.6, 2.7.4.8 | Acife_1511 or Acife_0185 or Acife_0794 or Acife_2148 or MetaCyc_GH39_1536_MONOMER | -
GTP phosphohydrolase | H(+) + H2O + GTP <=> H(+) + GDP(2-) + phosphate | intracellular | 3.6.1.15, 3.6.1.3, 3.6.1.5, 3.6.5.-, 3.6.5.1, 3.6.5.2, 3.6.5.3, 3.6.5.4, 3.6.5.5, 3.6.5.6, 3.6.5.n1 | MetaCyc_GH39_2422_MONOMER | -
ATP diphosphate-lyase (cyclizing; 3',5'-cyclic-AMP-forming) | ATP <=> diphosphate(3-) + 3',5'-cyclic AMP(1-) | intracellular | 4.6.1.1 | MetaCyc_GH39_1433_MONOMER | -
ATP:D-ribose-5-phosphate diphosphotransferase | H(+) + AMP + 5-phosphoribosyl diphosphate <=> ATP + D-ribose 5-phosphate | intracellular | 2.7.6.1 | Acife_0544 or MetaCyc_GH39_549_MONOMER | -
D-Ribose 1,5-phosphomutase | alpha-D-ribose 1-phosphate(2-) <=> D-ribose 5-phosphate | intracellular | 5.4.2.2, 5.4.2.7 | Acife_1053 | -
1-(5-Phosphoribosyl)-5-amino-4-carboxyimidazole:L-aspartate ligase (ADP-forming) | H(+) + (2S)-2-[5-amino-1-(5-O-phosphonato-beta-D-ribosyl)imidazole-4-carboxamido]succinate + ADP + phosphate <=> ATP + L-aspartate(1-) + 5-amino-1-(5-phosphonato-D-ribosyl)imidazole-4-carboxylate | intracellular | 6.3.2.6 | Acife_2407 or MetaCyc_GH39_2442_MONOMER | -
5-carboxyamino-1-(5-phospho-D-ribosyl)imidazole carboxymutase | 5-amino-1-(5-phosphonato-D-ribosyl)imidazole-4-carboxylate <=> 5-carboxylatoamino-1-(5-O-phosphonato-D-ribosyl)imidazole(3-) | intracellular | 5.4.99.18 | Acife_2758 | -
ATP:ADP phosphatransferase | ATP + ADP <=> ATP + ADP | intracellular | 2.4.2.12, 2.7.4.6, 3.6.4.10 | Acife_1511 or Acife_0185 or Acife_0794 or Acife_2148 | -
ATP:AMP phosphotransferase | AMP + ATP <=> 2 ADP | intracellular | 2.7.4.3 | Acife_2689 or MetaCyc_GH39_2735_MONOMER | -
ATP:adenosine 5'-phosphotransferase | H(+) + AMP + ADP <=> adenosine + ATP | intracellular | 2.7.1.20, 2.7.1.74 | Acife_0968 | -
Adenosine 5'-monophosphate phosphohydrolase | adenosine + phosphate <=> AMP + H2O | intracellular | 3.1.3.1, 3.1.3.2, 3.1.3.31, 3.1.3.5, 3.1.3.6, 3.6.1.11, 3.6.1.5, 3.6.1.9 | Acife_0968 | -
Adenosine:phosphate alpha-D-ribosyltransferase | adenosine + phosphate <=> adenine + alpha-D-ribose 1-phosphate(2-) | intracellular | 2.4.2.1, 2.4.2.28 | - | -
Deoxyadenosine:orthophosphate ribosyltransferase | adenine + 2-deoxy-alpha-D-ribose 1-phosphate(2-) <=> 2'-deoxyadenosine + phosphate | intracellular | 2.4.2.1, 2.4.2.4 | - | -
guanosine:phosphate alpha-D-ribosyltransferase | guanine + alpha-D-ribose 1-phosphate(2-) <=> guanosine + phosphate | intracellular | 2.4.2.1, 2.4.2.15 | - | -
ATP:IDP phosphotransferase | H(+) + ATP + IDP <=> ITP(3-) + ADP | intracellular | 2.7.4.6 | Acife_1511 | -
guanosine 3'-diphosphate 5'-triphosphate 5'-phosphohydrolase | 2 H(+) + guanosine 3',5'-bis(diphosphate) + phosphate <=> H(+) + guanosine 3'-diphosphate 5'-triphosphate + H2O | intracellular | 3.6.1.11, 3.6.1.40 | Acife_1293 or MetaCyc_GH39_1307_MONOMER | -
ATP:GTP 3'-diphosphotransferase | H(+) + AMP + guanosine 3'-diphosphate 5'-triphosphate <=> ATP + GTP | intracellular | 2.7.6.5 | MetaCyc_GH39_2254_MONOMER | -
P1,P4-bis(5'-adenosyl)-tetraphosphate nucleotidebisphosphohydrolase | 2 H(+) + 2 ADP <=> P(1),P(4)-bis(5'-adenosyl) tetraphosphate(4-) + H2O | intracellular | 3.6.1.41 | Acife_1225 | -
ATP:dIDP phosphotransferase | dIDP + ATP <=> dITP + ADP | intracellular | 2.7.4.6 | Acife_1511 | -
ATP phosphohydrolase | H2O + ATP <=> H(+) + ADP + phosphate | intracellular | 3.6.3.6 | MetaCyc_GH39_788_MONOMER or MetaCyc_GH39_1533_MONOMER or MetaCyc_GH39_1813_MONOMER or MetaCyc_GH39_2422_MONOMER or MetaCyc_GH39_2494_MONOMER or MetaCyc_GH39_3044_MONOMER or MetaCyc_GH39_2338_MONOMER | -